Glycolate, glyoxylate interconversions in Pseudomonas putida
Subsystem of Pseudomonas putida GB-1 SEED model (ModelSEED/ProjectNotebooks), a genome-scale metabolic model of Pseudomonas putida. It holds 5 reactions and 4 genes.

- NAD + Glycerate <=> NADH + H+ + Hydroxypyruvate in the cytosol. D-Glycerate:NADP+ 2-oxidoreductase (EC 1.1.1.26), encoded by peg.4555.
- NADP + Glycerate <=> NADPH + H+ + Hydroxypyruvate in the cytosol. D-Glycerate:NADP+ 2-oxidoreductase (EC 1.1.1.79), encoded by peg.4555.
- H2O + 2-Phosphoglycolate => Phosphate + H+ + Glycolate in the cytosol. 2-Phosphoglycolate phosphohydrolase (EC 3.1.3.18), encoded by (peg.109) or (peg.442) or (peg.4743).
- NAD + Glycolate <=> NADH + Glyoxalate + H+ in the cytosol. Glycolate:NAD+ oxidoreductase (EC 1.1.1.26), encoded by peg.4555.
- NADP + Glycolate <=> NADPH + Glyoxalate + H+ in the cytosol. Glycolate:NADP+ oxidoreductase (EC 1.1.1.79), encoded by peg.4555.

Genes: peg.4555, peg.109, peg.442, peg.4743